AGORA 1.03 Leuconostoc gelidum JB7: Exchange/demand reaction
Organism: Leuconostoc gelidum JB7
154 reactions and 114 genes.

reaction | equation | compartment | EC | gene rule | PMID
Demand for ATP, Cytosolic | ATP + H2O => ADP + H+ + phosphate | cytosol | - | g.25724.CDS.1639 | -
DNA replication | => DNA replication | cytosol | - | g.25724.CDS.155 and g.25724.CDS.1285 and (g.25724.CDS.1535 or g.25724.CDS.1174) and g.25724.CDS.1296 and g.25724.CDS.448 and g.25724.CDS.187 and g.25724.CDS.692 and g.25724.CDS.1580 and g.25724.CDS.1805 and unknown gene and g.25724.CDS.1616 and g.25724.CDS.537 and g.25724.CDS.1192 and g.25724.CDS.785 and g.25724.CDS.1605 and g.25724.CDS.317 and g.25724.CDS.140 and g.25724.CDS.1083 and g.25724.CDS.208 and g.25724.CDS.1178 and g.25724.CDS.315 and g.25724.CDS.752 and g.25724.CDS.225 | -
Protein biosynthesis | => Protein biosynthesis | cytosol | - | g.25724.CDS.899 and g.25724.CDS.1712 and g.25724.CDS.845 and g.25724.CDS.265 and g.25724.CDS.381 and g.25724.CDS.808 and g.25724.CDS.508 and g.25724.CDS.274 and g.25724.CDS.221 and g.25724.CDS.1640 and g.25724.CDS.1495 and g.25724.CDS.646 and g.25724.CDS.1220 and g.25724.CDS.1099 and g.25724.CDS.743 and g.25724.CDS.1383 and g.25724.CDS.1197 and g.25724.CDS.1093 and g.25724.CDS.1589 and g.25724.CDS.950 and g.25724.CDS.24 and g.25724.CDS.856 and g.25724.CDS.1756 and g.25724.CDS.1442 and g.25724.CDS.1663 and g.25724.CDS.1046 and g.25724.CDS.1203 and g.25724.CDS.620 and g.25724.CDS.750 and g.25724.CDS.777 and g.25724.CDS.998 and g.25724.CDS.606 and g.25724.CDS.1444 and g.25724.CDS.1604 and g.25724.CDS.568 and g.25724.CDS.1745 and g.25724.CDS.1310 and g.25724.CDS.249 and g.25724.CDS.89 and g.25724.CDS.971 and g.25724.CDS.793 and g.25724.CDS.1331 and g.25724.CDS.870 and g.25724.CDS.1680 and g.25724.CDS.1227 and g.25724.CDS.1669 and g.25724.CDS.1487 and g.25724.CDS.488 and g.25724.CDS.259 and g.25724.CDS.1200 and g.25724.CDS.1218 and g.25724.CDS.996 and g.25724.CDS.1661 and g.25724.CDS.1001 and g.25724.CDS.1595 and g.25724.CDS.1273 and g.25724.CDS.1077 and g.25724.CDS.1101 and g.25724.CDS.501 and g.25724.CDS.1448 and g.25724.CDS.582 and g.25724.CDS.656 and g.25724.CDS.1440 and g.25724.CDS.1105 and g.25724.CDS.1006 and g.25724.CDS.984 and g.25724.CDS.1390 and g.25724.CDS.1643 and g.25724.CDS.993 and g.25724.CDS.1328 and g.25724.CDS.1627 and g.25724.CDS.621 and g.25724.CDS.1531 and g.25724.CDS.1429 and g.25724.CDS.20 and g.25724.CDS.1034 and g.25724.CDS.1260 | -
RNA transcription | => RNA transcription | cytosol | - | g.25724.CDS.1435 and g.25724.CDS.152 and g.25724.CDS.728 and g.25724.CDS.1521 and g.25724.CDS.1759 and unknown gene and g.25724.CDS.1688 and g.25724.CDS.1393 and (g.25724.CDS.1276 or g.25724.CDS.1302) and g.25724.CDS.507 and g.25724.CDS.668 and g.25724.CDS.883 and g.25724.CDS.1657 | -
Boundary reactions, cytosol, leaves the system: 2-(Hydroxymethyl)phenol; 5-Methylthio-D-ribose; L-homocysteine.
Boundary reactions, cytosol, both ways: 4,5-dihydroxy-2,3-pentanedione; Produced biomass; Peptidoglycan polymer (n-1 subunits).
Boundary reactions, extracellular space, both ways: meso-2,6-Diaminoheptanedioate; 2-Demethylmenaquinone 8; 2-Oxobutanoate; 3-methyl-2-oxopentanoate; 4-Aminobenzoate; 4-hydroxybenzoate; acetate; acetaldehyde; N-acetyl-D-glucosamine; Adenine; D-alanine; L-alanine; L-alanyl-L-aspartate; L-alanyl-L-glutamine; L-alanyl-L-glutamate; L-alanylglycine; L-alanyl-L-histidine; L-alanyl-L-leucine; L-alanyl-L-threonine; L-arabinose; Arbutin; Arsenobetaine; L-asparagine; L-aspartate(1-); Biotin; calcium(2+); Cadmium; cellobiose; L-cysteinylglycine; Chloride; carbon dioxide; Co2+; cytosine; crotonobetaine; Cu2+; L-cysteine; Cytidine; 2-deoxyadenosine; Deoxycytidine; Dextrin; Deoxyguanosine; Diacetyl; ethanol; Fe2+; Fe3+; Folate; Formate; D-Fructose; D-Galactose; galactitol; D-Glucosamine; gamma-butyrobetaine; glycolaldehyde; D-glucose; D-gluconate; L-glutamine; L-glutamate(1-); Glycine; Glycyl-L-asparagine; Glycyl-L-aspartate; glycine betaine; Glycerol; Glycerol 3-phosphate; Gly-Cys; Glycyl-L-glutamine; Glycyl-L-glutamate; Glycylleucine; Glycyl-L-methionine; Glycylphenylalanine; Glycylproline; Glycyl-L-tyrosine; Guanine; proton; Water; Hg2+; L-histidine; Hypoxanthine; indole-3-acetate; potassium; (R)-lactate; (S)-lactate; Lactose; L-leucine; L-lysinium(1+); (S)-malate(2-); Maltose; Maltohexaose; maltotriose; D-Mannose; mannotriose (beta-1,4); Melibiose; D-Methionine; L-methionine; L-methionyl-L-alanine; L-methionine-R-sulfoxide; L-Methionine Sulfoxide; magnesium; Mn2+; D-Mannitol; Menaquinone 8; Sodium; Nicotinate; Nicotinamide; Ammonium; nickel; NMN; O2; octadecanoate (n-C18:0); Ornithine; Lead; L-phenylalanine; Protoheme; hydrogenphosphate; (R)-Pantothenate; propionate; L-proline; Putrescine; Pyridoxamine; Pyridoxal; Pyridoxine; Ubiquinone-8; Raffinose; Riboflavin; Salicin; D-glucitol; D-serine; L-serine; Siroheme; sulfate; Spermidine; Stachyose; Succinate; Sucrose; Thiamin; L-threonine; Thymidine; Trehalose; L-tryptophan; L-tyrosine; uracil; Uridine; L-valine; aldehydo-D-xylose; Zinc.